sulfatereductionII(assimilatory) in an organism or community that the file does not name
Subsystem of PlantCoreMetabolism v2.0.0 (ljs1002/A-role-for-fermentation-in-aerobic-conditions-as-revealed-by-computational-analysis), a genome-scale metabolic model of an organism or community that the file does not name. It holds 3 reactions.

1. SULFATE-ADENYLYLTRANS-RXN:Sulfate adenylyltransferase (SULFATE_ADENYLYLTRANS_RXN_p), EC 2.7.7.4
   0.1 aATP + Sulfate + 0.9 ATP + 0.45 H+ -> 0.45 bPPI + 0.55 PPi + APS  (plastid)

2. 1.8.4.9-RXN:Adenylyl-sulfate reductase (glutathione) (1.8.4.9_RXN_p)
   APS + 2 GSH -> 0.17 aSO3 + AMP + 0.91 OXIDIZED-GLUTATHIONE + 0.09 OXIDIZED-GLUTATHIONE + 1.92 H+ + 0.83 Sulfite  (plastid)

3. SULFITE-REDUCTASE-FERREDOXIN-RXN:Sulfite reductase (ferredoxin) (SULFITE_REDUCTASE_FERREDOXIN_RXN_p), EC 1.8.7.1
   0.17 aSO3 + 6.83 H+ + 6 Reduced_ferredoxins + 0.83 Sulfite -> 3 H2O + 6 Oxidized_ferredoxins + H2S  (plastid)